2-Oxocarboxylic acid metabolism - Yersinia pseudotuberculosis PB1/+ (serotype 1B)
KEGG pathway ypb01210
Organism: Yersinia pseudotuberculosis PB1/+ (serotype 1B) (Prokaryotes > Bacteria > Enterobacteria > Yersinia)
Genes are placed on KEGG's reference pathway by orthology. The organism may not use every step.
Class: Pathway map

[Valine/isoleucine biosynthesis, pyruvate => valine / 2-oxobutanoate => isoleucine (module M00019, complete in this genome)]
1) Pyruvate => (S)-2-Acetolactate. (S)-2-Acetolactate + CO2 <=> 2 Pyruvate (R00226, EC 2.2.1.6). Catalysed by acetolactate synthase I/II/III large subunit: YPTS_0143, YPTS_0702, YPTS_2294; acetolactate synthase I/III small subunit: YPTS_0703, YPTS_2295; acetolactate synthase II small subunit: YPTS_0144.
2) (S)-2-Acetolactate <=> 3-Hydroxy-3-methyl-2-oxobutanoic acid (R05071, EC 1.1.1.86). Catalysed by ketol-acid reductoisomerase: YPTS_0154.
3) 3-Hydroxy-3-methyl-2-oxobutanoic acid => (R)-2,3-Dihydroxy-3-methylbutanoate. (R)-2,3-Dihydroxy-3-methylbutanoate + NADP+ <=> 3-Hydroxy-3-methyl-2-oxobutanoic acid + NADPH + H+ (R04440, EC 1.1.1.86). Catalysed by ketol-acid reductoisomerase: YPTS_0154.
Alternative to steps 2-3: (S)-2-Acetolactate => (R)-2,3-Dihydroxy-3-methylbutanoate. (R)-2,3-Dihydroxy-3-methylbutanoate + NADP+ <=> (S)-2-Acetolactate + NADPH + H+ (R04439, EC 1.1.1.86). Catalysed by ketol-acid reductoisomerase: YPTS_0154.
4) (R)-2,3-Dihydroxy-3-methylbutanoate => 3-Methyl-2-oxobutanoic acid. (R)-2,3-Dihydroxy-3-methylbutanoate <=> 3-Methyl-2-oxobutanoic acid + H2O (R04441, EC 4.2.1.9). Catalysed by dihydroxy-acid dehydratase: YPTS_0146.
5) 3-Methyl-2-oxobutanoic acid <=> L-Valine. L-Valine + 2-Oxoglutarate <=> 3-Methyl-2-oxobutanoic acid + L-Glutamate (R01214, EC 2.6.1.42). Catalysed by branched-chain amino acid aminotransferase: YPTS_0145.
6) New starting compound: 2-Oxobutanoate => (S)-2-Aceto-2-hydroxybutanoate. Pyruvate + 2-Oxobutanoate <=> (S)-2-Aceto-2-hydroxybutanoate + CO2 (R08648, EC 2.2.1.6). Catalysed by acetolactate synthase I/II/III large subunit: YPTS_0143, YPTS_0702, YPTS_2294; acetolactate synthase I/III small subunit: YPTS_0703, YPTS_2295; acetolactate synthase II small subunit: YPTS_0144.
7) (S)-2-Aceto-2-hydroxybutanoate <=> (R)-3-Hydroxy-3-methyl-2-oxopentanoate (R05069, EC 1.1.1.86). Catalysed by ketol-acid reductoisomerase: YPTS_0154.
8) (R)-3-Hydroxy-3-methyl-2-oxopentanoate => (R)-2,3-Dihydroxy-3-methylpentanoate. (R)-2,3-Dihydroxy-3-methylpentanoate + NADP+ <=> (R)-3-Hydroxy-3-methyl-2-oxopentanoate + NADPH + H+ (R05068, EC 1.1.1.86). Catalysed by ketol-acid reductoisomerase: YPTS_0154.
9) (R)-2,3-Dihydroxy-3-methylpentanoate => (S)-3-Methyl-2-oxopentanoic acid. (R)-2,3-Dihydroxy-3-methylpentanoate <=> (S)-3-Methyl-2-oxopentanoic acid + H2O (R05070, EC 4.2.1.9). Catalysed by dihydroxy-acid dehydratase: YPTS_0146.
10) (S)-3-Methyl-2-oxopentanoic acid <=> L-Isoleucine. L-Isoleucine + 2-Oxoglutarate <=> (S)-3-Methyl-2-oxopentanoic acid + L-Glutamate (R02199, EC 2.6.1.42). Catalysed by branched-chain amino acid aminotransferase: YPTS_0145.

[Citrate cycle, first carbon oxidation, oxaloacetate => 2-oxoglutarate (module M00010, complete in this genome)]
1) Oxaloacetate + Acetyl-CoA => Citrate. Citrate + CoA <=> Acetyl-CoA + H2O + Oxaloacetate (R00351, EC 2.3.3.1). Catalysed by citrate synthase: YPTS_1219.
2) Citrate => Isocitrate. Citrate <=> cis-Aconitate + H2O (R01325, EC 4.2.1.3). Catalysed by aconitate hydratase 2 / 2-methylisocitrate dehydratase: YPTS_0746; aconitate hydratase A / 2-methylisocitrate dehydratase: YPTS_2213. Then: Isocitrate <=> cis-Aconitate + H2O (R01900, EC 4.2.1.3). Catalysed by aconitate hydratase 2 / 2-methylisocitrate dehydratase: YPTS_0746; aconitate hydratase A / 2-methylisocitrate dehydratase: YPTS_2213. Alternatively: Citrate <=> Isocitrate (R01324, EC 4.2.1.3). Catalysed by aconitate hydratase 2 / 2-methylisocitrate dehydratase: YPTS_0746; aconitate hydratase A / 2-methylisocitrate dehydratase: YPTS_2213.
3) Isocitrate => 2-Oxoglutarate. Isocitrate + NADP+ <=> Oxalosuccinate + NADPH + H+ (R01899, EC 1.1.1.42). Catalysed by isocitrate dehydrogenase: YPTS_2510. Then: Oxalosuccinate <=> 2-Oxoglutarate + CO2 (R00268, EC 1.1.1.42). Catalysed by isocitrate dehydrogenase: YPTS_2510. Alternatively: Isocitrate + NADP+ <=> 2-Oxoglutarate + CO2 + NADPH + H+ (R00267, EC 1.1.1.42). Catalysed by isocitrate dehydrogenase: YPTS_2510.

[Ornithine biosynthesis, glutamate => ornithine (module M00028, complete in this genome)]
1) L-Glutamate => N-Acetyl-L-glutamate. Acetyl-CoA + L-Glutamate <=> CoA + N-Acetyl-L-glutamate (R00259, EC 2.3.1.1). Catalysed by amino-acid N-acetyltransferase: YPTS_3145.
2) N-Acetyl-L-glutamate => N-Acetyl-L-glutamate 5-phosphate. ATP + N-Acetyl-L-glutamate <=> ADP + N-Acetyl-L-glutamate 5-phosphate (R02649, EC 2.7.2.8). Catalysed by acetylglutamate kinase: YPTS_0117.
3) N-Acetyl-L-glutamate 5-phosphate => N-Acetyl-L-glutamate 5-semialdehyde. N-Acetyl-L-glutamate 5-semialdehyde + Orthophosphate + NADP+ <=> N-Acetyl-L-glutamate 5-phosphate + NADPH + H+ (R03443, EC 1.2.1.38). Catalysed by N-acetyl-gamma-glutamyl-phosphate reductase: YPTS_0115.
4) N-Acetyl-L-glutamate 5-semialdehyde => N-Acetylornithine. N-Acetylornithine + 2-Oxoglutarate <=> N-Acetyl-L-glutamate 5-semialdehyde + L-Glutamate (R02283, EC 2.6.1.11). Catalysed by acetylornithine/N-succinyldiaminopimelate aminotransferase: YPTS_3924.
5) N-Acetylornithine => L-Ornithine. N-Acetylornithine + H2O <=> Acetate + L-Ornithine (R00669, EC 3.5.1.16). Catalysed by acetylornithine deacetylase: YPTS_0114.

[Leucine biosynthesis, 2-oxoisovalerate => 2-oxoisocaproate (module M00432, complete in this genome)]
1) 3-Methyl-2-oxobutanoic acid + Acetyl-CoA => alpha-Isopropylmalate. alpha-Isopropylmalate + CoA <=> Acetyl-CoA + 3-Methyl-2-oxobutanoic acid + H2O (R01213, EC 2.3.3.13). Catalysed by 2-isopropylmalate synthase: YPTS_0698.
2) alpha-Isopropylmalate => (2R,3S)-3-Isopropylmalate. alpha-Isopropylmalate <=> 2-Isopropylmaleate + H2O (R03968, EC 4.2.1.33). Catalysed by 3-isopropylmalate/(R)-2-methylmalate dehydratase large subunit: YPTS_0696; 3-isopropylmalate/(R)-2-methylmalate dehydratase small subunit: YPTS_0695. Then: (2R,3S)-3-Isopropylmalate <=> 2-Isopropylmaleate + H2O (R04001, EC 4.2.1.33). Catalysed by 3-isopropylmalate/(R)-2-methylmalate dehydratase large subunit: YPTS_0696; 3-isopropylmalate/(R)-2-methylmalate dehydratase small subunit: YPTS_0695.
3) (2R,3S)-3-Isopropylmalate => 4-Methyl-2-oxopentanoate. (2R,3S)-3-Isopropylmalate + NAD+ <=> (2S)-2-Isopropyl-3-oxosuccinate + NADH + H+ (R04426, EC 1.1.1.85). Catalysed by 3-isopropylmalate dehydrogenase: YPTS_0697. Then: 4-Methyl-2-oxopentanoate + CO2 <=> (2S)-2-Isopropyl-3-oxosuccinate (R01652). Non-enzymatic.

[Pyruvate oxidation, pyruvate => acetyl-CoA (module M00307, complete in this genome)]
1) Pyruvate + Thiamin diphosphate => 2-(alpha-Hydroxyethyl)thiamine diphosphate. Pyruvate + Thiamin diphosphate <=> 2-(alpha-Hydroxyethyl)thiamine diphosphate + CO2 (R00014, EC 1.2.4.1, 2.2.1.6). Catalysed by pyruvate dehydrogenase E1 component: YPTS_0743; acetolactate synthase I/II/III large subunit: YPTS_0143, YPTS_0702, YPTS_2294; acetolactate synthase I/III small subunit: YPTS_0703, YPTS_2295; acetolactate synthase II small subunit: YPTS_0144.
2) 2-(alpha-Hydroxyethyl)thiamine diphosphate + Enzyme N6-(lipoyl)lysine <=> [Dihydrolipoyllysine-residue acetyltransferase] S-acetyldihydrolipoyllysine + Thiamin diphosphate (R03270, EC 1.2.4.1). Catalysed by pyruvate dehydrogenase E1 component: YPTS_0743.
3) [Dihydrolipoyllysine-residue acetyltransferase] S-acetyldihydrolipoyllysine => Acetyl-CoA + Enzyme N6-(dihydrolipoyl)lysine. Acetyl-CoA + Enzyme N6-(dihydrolipoyl)lysine <=> CoA + [Dihydrolipoyllysine-residue acetyltransferase] S-acetyldihydrolipoyllysine (R02569, EC 2.3.1.12). Catalysed by pyruvate dehydrogenase E2 component (dihydrolipoyllysine-residue acetyltransferase): YPTS_0744.
Alternative to steps 1-3: Pyruvate => Acetyl-CoA. Pyruvate + CoA + NAD+ <=> Acetyl-CoA + CO2 + NADH + H+ (R00209, EC 1.2.1.104). Catalysed by pyruvate dehydrogenase E1 component: YPTS_0743; dihydrolipoyl dehydrogenase: YPTS_0124, YPTS_0745; pyruvate dehydrogenase E2 component (dihydrolipoyllysine-residue acetyltransferase): YPTS_0744. Alternatively: 2 Reduced ferredoxin + Acetyl-CoA + CO2 + 2 H+ <=> 2 Oxidized ferredoxin + Pyruvate + CoA (R01196, EC 1.2.7.1). Catalysed by pyruvate-ferredoxin/flavodoxin oxidoreductase: YPTS_2329. Alternatively: Pyruvate + CoA + Oxidized flavodoxin <=> Acetyl-CoA + CO2 + Reduced flavodoxin (R10866, EC 1.2.8.1). Catalysed by pyruvate-ferredoxin/flavodoxin oxidoreductase: YPTS_2329.
4) Enzyme N6-(dihydrolipoyl)lysine => Enzyme N6-(lipoyl)lysine. Enzyme N6-(dihydrolipoyl)lysine + NAD+ <=> Enzyme N6-(lipoyl)lysine + NADH + H+ (R07618, EC 1.8.1.4). Catalysed by dihydrolipoyl dehydrogenase: YPTS_0124, YPTS_0745.

[Isoleucine biosynthesis, pyruvate => 2-oxobutanoate (module M00535, partly present)]
1) Pyruvate => (R)-2-Methylmalate. Reaction R07399. No gene is listed for this step.
2) (R)-2-Methylmalate => 2-Methylmaleate. (R)-2-Methylmalate <=> 2-Methylmaleate + H2O (R03896, EC 4.2.1.35). Catalysed by 3-isopropylmalate/(R)-2-methylmalate dehydratase large subunit: YPTS_0696; 3-isopropylmalate/(R)-2-methylmalate dehydratase small subunit: YPTS_0695.
3) 2-Methylmaleate => D-erythro-3-Methylmalate. 2-Methylmaleate + H2O <=> D-erythro-3-Methylmalate (R03898, EC 4.2.1.35). Catalysed by 3-isopropylmalate/(R)-2-methylmalate dehydratase large subunit: YPTS_0696; 3-isopropylmalate/(R)-2-methylmalate dehydratase small subunit: YPTS_0695.
4) D-erythro-3-Methylmalate => 2-Oxobutanoate. 2-Oxobutanoate + CO2 + NADH + H+ <=> D-erythro-3-Methylmalate + NAD+ (R00994, EC 1.1.1.85). Catalysed by 3-isopropylmalate dehydrogenase: YPTS_0697.

[Further reactions]
L-Aspartate => 4-Phospho-L-aspartate. ATP + L-Aspartate <=> ADP + 4-Phospho-L-aspartate (R00480, EC 2.7.2.4). Catalysed by aspartate kinase: YPTS_3836.
4-Phospho-L-aspartate => L-Aspartate 4-semialdehyde. L-Aspartate 4-semialdehyde + Orthophosphate + NADP+ <=> 4-Phospho-L-aspartate + NADPH + H+ (R02291, EC 1.2.1.11). Catalysed by aspartate-semialdehyde dehydrogenase: YPTS_3990.
2-Oxoglutarate <=> L-Glutamate. L-Alanine + 2-Oxoglutarate <=> Pyruvate + L-Glutamate (R00258, EC 2.6.1.2). Catalysed by alanine-synthesizing transaminase: YPTS_2684.
Links 2-Oxoglutarate + L-Phenylalanine and L-Glutamate + Phenylpyruvate. L-Phenylalanine + 2-Oxoglutarate <=> Phenylpyruvate + L-Glutamate (R00694, EC 2.6.1.1). Catalysed by aspartate aminotransferase: YPTS_1536.
Links 2-Oxoglutarate + L-Tyrosine and L-Glutamate + 3-(4-Hydroxyphenyl)pyruvate. L-Tyrosine + 2-Oxoglutarate <=> 3-(4-Hydroxyphenyl)pyruvate + L-Glutamate (R00734, EC 2.6.1.1). Catalysed by aspartate aminotransferase: YPTS_1536.
2-Oxoglutarate => Succinyl-CoA. 2-Oxoglutarate + CoA + NAD+ <=> Succinyl-CoA + CO2 + NADH + H+ (R08549, EC 1.2.1.105). Catalysed by 2-oxoglutarate dehydrogenase E1 component: YPTS_1224; dihydrolipoyl dehydrogenase: YPTS_0124, YPTS_0745; 2-oxoglutarate dehydrogenase E2 component (dihydrolipoamide succinyltransferase): YPTS_1225.
2-Oxoadipate => Glutaryl-CoA. 2-Oxoadipate + CoA + NAD+ <=> Glutaryl-CoA + CO2 + NADH + H+ (R01933, EC 1.2.1.-). Catalysed by dihydrolipoyl dehydrogenase: YPTS_0124, YPTS_0745; 2-oxoglutarate dehydrogenase E2 component (dihydrolipoamide succinyltransferase): YPTS_1225.
2-Oxoadipate <=> L-2-Aminoadipate. L-2-Aminoadipate + 2-Oxoglutarate <=> 2-Oxoadipate + L-Glutamate (R01939, EC 2.6.1.39). Catalysed by 2-aminoadipate transaminase: YPTS_1983.
3-Methyl-2-oxobutanoic acid => 2-Methylpropanoyl-CoA. 3-Methyl-2-oxobutanoic acid + CoA + NAD+ <=> 2-Methylpropanoyl-CoA + CO2 + NADH + H+ (R01210, EC 1.2.1.25). Catalysed by dihydrolipoyl dehydrogenase: YPTS_0124, YPTS_0745.
2-Oxobutanoate <=> (S)-2-Aminobutanoate. (S)-2-Aminobutanoate + 2-Oxoglutarate <=> 2-Oxobutanoate + L-Glutamate (R10991, EC 2.6.1.42). Catalysed by branched-chain amino acid aminotransferase: YPTS_0145.
(S)-3-Methyl-2-oxopentanoic acid => (S)-2-Methylbutanoyl-CoA. (S)-3-Methyl-2-oxopentanoic acid + CoA + NAD+ <=> (S)-2-Methylbutanoyl-CoA + CO2 + NADH + H+ (R03171, EC 1.2.1.25). Catalysed by dihydrolipoyl dehydrogenase: YPTS_0124, YPTS_0745.
Oxaloacetate <=> L-Aspartate. L-Aspartate + 2-Oxoglutarate <=> Oxaloacetate + L-Glutamate (R00355, EC 2.6.1.1). Catalysed by aspartate aminotransferase: YPTS_1536.
alpha-Isopropylmalate => (2R,3S)-3-Isopropylmalate. (2R,3S)-3-Isopropylmalate <=> alpha-Isopropylmalate (R10170, EC 4.2.1.33). Catalysed by 3-isopropylmalate/(R)-2-methylmalate dehydratase large subunit: YPTS_0696; 3-isopropylmalate/(R)-2-methylmalate dehydratase small subunit: YPTS_0695.
(2R,3S)-3-Isopropylmalate => 4-Methyl-2-oxopentanoate. (2R,3S)-3-Isopropylmalate + NAD+ <=> 4-Methyl-2-oxopentanoate + CO2 + NADH + H+ (R10052, EC 1.1.1.85). Catalysed by 3-isopropylmalate dehydrogenase: YPTS_0697.
4-Methyl-2-oxopentanoate <=> L-Leucine. L-Leucine + 2-Oxoglutarate <=> 4-Methyl-2-oxopentanoate + L-Glutamate (R01090, EC 2.6.1.42). Catalysed by branched-chain amino acid aminotransferase: YPTS_0145.
4-Methyl-2-oxopentanoate => 3-Methylbutanoyl-CoA. 4-Methyl-2-oxopentanoate + CoA + NAD+ <=> 3-Methylbutanoyl-CoA + CO2 + NADH + H+ (R01651, EC 1.2.1.25). Catalysed by dihydrolipoyl dehydrogenase: YPTS_0124, YPTS_0745.
L-Alanine <=> Pyruvate. L-Alanine + Glyoxylate <=> Pyruvate + Glycine (R00369, EC 2.6.1.-). Catalysed by 2-aminoadipate transaminase: YPTS_1983.
2-(2'-Methylthio)ethylmalic acid <=> 3-(2'-Methylthio)ethylmalic acid (R08620, EC 4.2.1.170). Catalysed by 3-isopropylmalate/(R)-2-methylmalate dehydratase large subunit: YPTS_0696.
Links 2-Oxo-5-methylthiopentanoic acid and Homomethionine. 2-Oxo-5-methylthiopentanoic acid + L-Amino acid <=> Homomethionine + 2-Oxo acid (R08622, EC 2.6.1.-). Catalysed by branched-chain amino acid aminotransferase: YPTS_0145.
2-(3'-Methylthio)propylmalic acid <=> 3-(3'-Methylthio)propylmalic acid (R08624, EC 4.2.1.170). Catalysed by 3-isopropylmalate/(R)-2-methylmalate dehydratase large subunit: YPTS_0696.
Links 2-Oxo-6-methylthiohexanoic acid and Dihomomethionine. 2-Oxo-6-methylthiohexanoic acid + L-Amino acid <=> Dihomomethionine + 2-Oxo acid (R08626, EC 2.6.1.-). Catalysed by branched-chain amino acid aminotransferase: YPTS_0145.
2-(4'-Methylthio)butylmalic acid <=> 3-(4'-Methylthio)butylmalic acid (R08628, EC 4.2.1.170). Catalysed by 3-isopropylmalate/(R)-2-methylmalate dehydratase large subunit: YPTS_0696.
2-(5'-Methylthio)pentylmalic acid <=> 3-(5'-Methylthio)pentylmalic acid (R08634, EC 4.2.1.170). Catalysed by 3-isopropylmalate/(R)-2-methylmalate dehydratase large subunit: YPTS_0696.
2-(6'-Methylthio)hexylmalic acid <=> 3-(6'-Methylthio)hexylmalic acid (R08641, EC 4.2.1.170). Catalysed by 3-isopropylmalate/(R)-2-methylmalate dehydratase large subunit: YPTS_0696.
2-(7'-Methylthio)heptylmalic acid <=> 3-(7'-Methylthio)heptylmalic acid (R08645, EC 4.2.1.170). Catalysed by 3-isopropylmalate/(R)-2-methylmalate dehydratase large subunit: YPTS_0696.

[Modules complete in this genome]
Valine/isoleucine biosynthesis, pyruvate => valine / 2-oxobutanoate => isoleucine (M00019)
Ornithine biosynthesis, glutamate => ornithine (M00028)
Citrate cycle, first carbon oxidation, oxaloacetate => 2-oxoglutarate (M00010)
Citrate cycle, second carbon oxidation, 2-oxoglutarate => oxaloacetate (M00011)
Leucine biosynthesis, 2-oxoisovalerate => 2-oxoisocaproate (M00432)
Pyruvate oxidation, pyruvate => acetyl-CoA (M00307)
